HOT1A3_BlastKOALA_KEGG_gapfill_model_SEED_model (wosnat/HOT1A3-model): Folate biosynthesis
Organism: an organism or community that the file does not name
15 reactions and 13 genes.
The model file names no subsystems; reactions are grouped by the subsystem or pathway that their identifiers have in BiGG, VMH, KEGG or MetaCyc, so a group may be only a fragment of its pathway.

reaction | equation | compartment | EC | gene rule | PMID
rxn01257_c0: chorismate:L-glutamine aminotransferase | L-Glutamine + Chorismate ⇌ L-Glutamate + ADC | cytosol_0 | 2.6.1.85 | ACZ81_RS10125 | -
rxn01603_c0: 7,8-dihydropteroate:L-glutamate ligase (ADP-forming) | ATP + L-Glutamate + Dihydropteroate → ADP + Phosphate + H+ + Dihydrofolate | cytosol_0 | 6.3.2.12, 6.3.2.17 | ACZ81_RS12280 | -
rxn00689_c0: Tetrahydrofolate:L-glutamate gamma-ligase (ADP-forming) | ATP + L-Glutamate + Tetrahydrofolate → ADP + Phosphate + H+ + THF-L-glutamate | cytosol_0 | 6.3.2.17 | ACZ81_RS12280 | -
rxn03841_c0: 4-amino-4-deoxychorismate pyruvate-lyase | ADC → Pyruvate + H+ + ABEE | cytosol_0 | 4.1.3.38 | ACZ81_RS08580 | -
rxn02201_c0: 2 amino 4 hydroxy 6 hydroxymethyl 7 8 dihydropteridine diphosphate 4 aminobenzoate 2 amino 4 hydroxydihydropteridine 6 methenyltransferase | ABEE + 2-Amino-4-hydroxy-6-hydroxymethyl-7-8-dihydropteridinediphosphate → PPi + H+ + Dihydropteroate | cytosol_0 | 2.5.1.15 | ACZ81_RS09385 | -
rxn02200_c0: 2 amino 4 hydroxy 6 hydroxymethyl 7 8 dihydropteridine 4 aminobenzoate 2 amino 4 hydroxydihydropteridine 6 methenyltransferase | ABEE + 6-hydroxymethyl dihydropterin ⇌ H2O + Dihydropteroate | cytosol_0 | 2.5.1.15 | ACZ81_RS09385 | -
rxn00302_c0: GTP 8 9 hydrolase | H2O + GTP → Formamidopyrimidine nucleoside triphosphate | cytosol_0 | 3.5.4.16 | ACZ81_RS18145 or ACZ81_RS18665 | -
rxn03419_c0: formamidopyrimidine nucleoside triphosphate amidohydrolase | H2O + Formamidopyrimidine nucleoside triphosphate ⇌ Formate + H+ + 2,5-Diaminopyrimidine nucleoside triphosphate | cytosol_0 | 3.5.4.16 | ACZ81_RS18665 or ACZ81_RS18145 | -
rxn03421_c0: 2 5 Diaminopyrimidine nucleoside triphosphate mutase | 2,5-Diaminopyrimidine nucleoside triphosphate ⇌ 2,5-Diamino-6-(5'-triphosphoryl-3',4'-trihydroxy-2'-oxopentyl)- amino-4-oxopyrimidine | cytosol_0 | 3.5.4.16 | ACZ81_RS18665 or ACZ81_RS18145 | -
rxn03174_c0: 2 Amino 4 hydroxy 6 erythro 1 2 3 trihydroxypropyl dihydropteridine triphosphate hydrolase | 2,5-Diamino-6-(5'-triphosphoryl-3',4'-trihydroxy-2'-oxopentyl)- amino-4-oxopyrimidine → H2O + 7,8-Dihydroneopterin 3'-triphosphate | cytosol_0 | 3.5.4.16 | ACZ81_RS18665 or ACZ81_RS18145 | -
rxn03173_c0: Dihydroneopterin triphosphate pyrophosphatase | H2O + 7,8-Dihydroneopterin 3'-triphosphate → PPi + 2 H+ + Dihydroneopterin phosphate | cytosol_0 | 3.6.1.-, 3.6.1.67 | ACZ81_RS06390 | -
rxn03167_c0: 2 Amino 4 hydroxy 6 erythro 1 2 3 trihydroxypropyl dihydropteridine triphosphate phosphohydrolase alkaline optimum | 3 H2O + 7,8-Dihydroneopterin 3'-triphosphate → 3 Phosphate + 3 H+ + Dihydroneopterin | cytosol_0 | 3.1.3.1 | ACZ81_RS13675 or ACZ81_RS17380 | -
rxn02504_c0: 2 amino 4 hydroxy 6 D erythro 1 2 3 trihydroxypropyl 7 8 dihydropteridine glycolaldehyde lyase | Dihydroneopterin ⇌ Glycolaldehyde + 6-hydroxymethyl dihydropterin | cytosol_0 | 4.1.2.25 | ACZ81_RS03295 | -
rxn02503_c0: ATP 2 amino 4 hydroxy 6 hydroxymethyl 7 8 dihydropteridine 6 pyrophosphotransferase | ATP + 6-hydroxymethyl dihydropterin → AMP + H+ + 2-Amino-4-hydroxy-6-hydroxymethyl-7-8-dihydropteridinediphosphate | cytosol_0 | 2.7.6.3 | ACZ81_RS17820 or ACZ81_RS03300 | -
rxn07436_c0: 7 aminomethyl 7 carbaguanine NADP plus oxidoreductase | 2 NADP + Base Q ⇌ 2 NADPH + 3 H+ + 7-Cyano-7-deazaguanine | cytosol_0 | 1.7.1.13 | ACZ81_RS04765 | -